Chondroitin sulfate degradation in an organism or community that the file does not name
Subsystem of iCHO2441 (HamedRst/GEM-engine), a genome-scale metabolic model of an organism or community that the file does not name. It holds 36 reactions and 11 genes.
The model file names no subsystems; reactions are grouped by the subsystem or pathway that their identifiers have in BiGG, VMH, KEGG or MetaCyc, so a group may be only a fragment of its pathway.

1. chondroitin sulfate A proteoglycan protease, lysosome (endosome) (CSAPASEly)
   H2O + chondroitin sulfate A (GalNAc4S-GlcA) proteoglycan → chondroitin sulfate A (GalNAc4S-GlcA), free chain + protein-linked serine residue (glycosaminoglycan attachment site)  (lysosome)

2. N-acetylgalactosamine-4-sulfatase, lysosomal (S4TASE1ly)
   H2O + chondroitin sulfate A (GalNAc4S-GlcA), free chain ⇌ H+ + sulfate + chondroitin sulfate A (GalNAc4S-GlcA), degradation product 1  (lysosome)
   Genes: 100759794

3. beta-N-acetylhexosaminidase, lysosomal (NACHEX1ly)
   H2O + chondroitin sulfate A (GalNAc4S-GlcA), degradation product 1 → N-acetyl-D-galactosamine + chondroitin sulfate A (GalNAc4S-GlcA), degradation product 2  (lysosome)
   Genes: 100750552 or 100756663 or 100756951 or 100766960

4. beta-glucuronidase, lysosomal (GLCAASE4ly)
   H2O + chondroitin sulfate A (GalNAc4S-GlcA), degradation product 2 → D-glucuronate + chondroitin sulfate A (GalNAc4S-GlcA), degradation product 3  (lysosome)
   Genes: 100757362

5. N-acetylgalactosamine-4-sulfatase, lysosomal (S4TASE2ly)
   H2O + chondroitin sulfate A (GalNAc4S-GlcA), degradation product 3 ⇌ H+ + sulfate + chondroitin sulfate A (GalNAc4S-GlcA), degradation product 4  (lysosome)
   Genes: 100759794

6. beta-N-acetylhexosaminidase, lysosomal (NACHEX2ly)
   H2O + chondroitin sulfate A (GalNAc4S-GlcA), degradation product 4 → N-acetyl-D-galactosamine + chondroitin sulfate A (GalNAc4S-GlcA), degradation product 5  (lysosome)
   Genes: 100750552 or 100756663 or 100756951 or 100766960

7. degradation of proteoglycan linkage region, lysosomal (LINKDEG2ly)
   4 H2O + chondroitin sulfate A (GalNAc4S-GlcA), degradation product 5 → H+ + sulfate + 2 D-Galactose + D-glucuronate + aldehydo-D-xylose  (lysosome)

8. N-acetylgalactosamine-4-sulfatase, lysosomal (S4TASE3ly)
   H2O + chondroitin sulfate B / dermatan sulfate (IdoA2S-GalNAc4S), free chain ⇌ H+ + sulfate + chondroitin sulfate B / dermatan sulfate (IdoA2S-GalNAc4S), degradation product 1  (lysosome)
   Genes: 100759794

9. beta-N-acetylhexosaminidase, lysosomal (NACHEX3ly)
   H2O + chondroitin sulfate B / dermatan sulfate (IdoA2S-GalNAc4S), degradation product 1 → N-acetyl-D-galactosamine + chondroitin sulfate B / dermatan sulfate (IdoA2S-GalNAc4S), degradation product 2  (lysosome)
   Genes: 100750552 or 100756663 or 100756951 or 100766960

10. iduronate-2-sulfatase, lysosomal (S2TASE3ly)
   H2O + chondroitin sulfate B / dermatan sulfate (IdoA2S-GalNAc4S), degradation product 2 → H+ + sulfate + chondroitin sulfate B / dermatan sulfate (IdoA2S-GalNAc4S), degradation product 3  (lysosome)
   Genes: 100763345

11. alpha-L-iduronidase, lysosomal (IDOAASE4ly)
   H2O + chondroitin sulfate B / dermatan sulfate (IdoA2S-GalNAc4S), degradation product 3 → chondroitin sulfate A (GalNAc4S-GlcA), degradation product 3 + L-iduronate  (lysosome)
   Genes: 100767663

12. N-acetylgalactosamine-4-sulfatase, lysosomal (S4TASE4ly)
   H2O + chondroitin sulfate E (GalNAc4,6diS-GlcA), free chain ⇌ H+ + sulfate + chondroitin sulfate E (GalNAc4,6diS-GlcA), degradation product 1  (lysosome)
   Genes: 100759794

13. N-acetylgalactosamine-6-sulfatase, lysosomal (S6TASE8ly)
   H2O + chondroitin sulfate E (GalNAc4,6diS-GlcA), degradation product 1 ⇌ H+ + sulfate + chondroitin sulfate E (GalNAc4,6diS-GlcA), degradation product 2  (lysosome)
   Genes: 100772055 and 100767446 and 100753973

14. beta-N-acetylhexosaminidase, lysosomal (NACHEX8ly)
   H2O + chondroitin sulfate E (GalNAc4,6diS-GlcA), degradation product 2 → N-acetyl-D-galactosamine + chondroitin sulfate E (GalNAc4,6diS-GlcA), degradation product 3  (lysosome)
   Genes: 100750552 or 100756663 or 100756951 or 100766960

15. beta-glucuronidase, lysosomal (GLCAASE7ly)
   H2O + chondroitin sulfate E (GalNAc4,6diS-GlcA), degradation product 3 → D-glucuronate + chondroitin sulfate E (GalNAc4,6diS-GlcA), degradation product 4  (lysosome)
   Genes: 100757362

16. N-acetylgalactosamine-4-sulfatase, lysosomal (S4TASE5ly)
   H2O + chondroitin sulfate E (GalNAc4,6diS-GlcA), degradation product 4 ⇌ H+ + sulfate + chondroitin sulfate E (GalNAc4,6diS-GlcA), degradation product 5  (lysosome)
   Genes: 100759794

17. N-acetylgalactosamine-6-sulfatase, lysosomal (S6TASE9ly)
   H2O + chondroitin sulfate E (GalNAc4,6diS-GlcA), degradation product 5 ⇌ H+ + sulfate + chondroitin sulfate E (GalNAc4,6diS-GlcA), degradation product 6  (lysosome)
   Genes: 100772055 and 100767446 and 100753973

18. beta-N-acetylhexosaminidase, lysosomal (NACHEX9ly)
   H2O + chondroitin sulfate E (GalNAc4,6diS-GlcA), degradation product 6 → N-acetyl-D-galactosamine + chondroitin sulfate E (GalNAc4,6diS-GlcA), degradation product 7  (lysosome)
   Genes: 100750552 or 100756663 or 100756951 or 100766960

19. degradation of proteoglycan linkage region, lysosomal (LINKDEG4ly)
   5 H2O + chondroitin sulfate E (GalNAc4,6diS-GlcA), degradation product 7 → 2 H+ + 2 sulfate + 2 D-Galactose + D-glucuronate + aldehydo-D-xylose  (lysosome)

20. N-acetylgalactosamine-6-sulfatase, lysosomal (S6TASE4ly)
   H2O + chondroitin sulfate C (GalNAc6S-GlcA), free chain ⇌ H+ + sulfate + chondroitin sulfate C (GalNAc6S-GlcA), degradation product 1  (lysosome)
   Genes: 100772055 and 100767446 and 100753973

21. beta-N-acetylhexosaminidase, lysosomal (NACHEX4ly)
   H2O + chondroitin sulfate C (GalNAc6S-GlcA), degradation product 1 → N-acetyl-D-galactosamine + chondroitin sulfate C (GalNAc6S-GlcA), degradation product 2  (lysosome)
   Genes: 100750552 or 100756663 or 100756951 or 100766960

22. beta-glucuronidase, lysosomal (GLCAASE5ly)
   H2O + chondroitin sulfate C (GalNAc6S-GlcA), degradation product 2 → D-glucuronate + chondroitin sulfate C (GalNAc6S-GlcA), degradation product 3  (lysosome)
   Genes: 100757362

23. N-acetylgalactosamine-6-sulfatase, lysosomal (S6TASE5ly)
   H2O + chondroitin sulfate C (GalNAc6S-GlcA), degradation product 3 ⇌ H+ + sulfate + chondroitin sulfate C (GalNAc6S-GlcA), degradation product 4  (lysosome)
   Genes: 100772055 and 100767446 and 100753973

24. beta-N-acetylhexosaminidase, lysosomal (NACHEX5ly)
   H2O + chondroitin sulfate C (GalNAc6S-GlcA), degradation product 4 → N-acetyl-D-galactosamine + chondroitin sulfate C (GalNAc6S-GlcA), degradation product 5  (lysosome)
   Genes: 100750552 or 100756663 or 100756951 or 100766960

25. degradation of proteoglycan linkage region, lysosomal (LINKDEG3ly)
   4 H2O + chondroitin sulfate C (GalNAc6S-GlcA), degradation product 5 → H+ + sulfate + 2 D-Galactose + D-glucuronate + aldehydo-D-xylose  (lysosome)

26. N-acetylgalactosamine-6-sulfatase, lysosomal (S6TASE6ly)
   H2O + chondroitin sulfate D (GlcNAc6S-GlcA2S), free chain ⇌ H+ + sulfate + chondroitin sulfate D (GlcNAc6S-GlcA2S), degradation product 1  (lysosome)
   Genes: 100772055 and 100767446 and 100753973

27. beta-N-acetylhexosaminidase, lysosomal (NACHEX6ly)
   H2O + chondroitin sulfate D (GlcNAc6S-GlcA2S), degradation product 1 → N-acetyl-D-galactosamine + chondroitin sulfate D (GlcNAc6S-GlcA2S), degradation product 2  (lysosome)
   Genes: 100750552 or 100756663 or 100756951 or 100766960

28. glucuronate-2-sulfatase, lysosomal (S2TASE4ly)
   H2O + chondroitin sulfate D (GlcNAc6S-GlcA2S), degradation product 2 → H+ + sulfate + chondroitin sulfate D (GlcNAc6S-GlcA2S), degradation product 3  (lysosome)

29. beta-glucuronidase, lysosomal (GLCAASE6ly)
   H2O + chondroitin sulfate D (GlcNAc6S-GlcA2S), degradation product 3 → D-glucuronate + chondroitin sulfate D (GlcNAc6S-GlcA2S), degradation product 4  (lysosome)
   Genes: 100757362

30. N-acetylgalactosamine-6-sulfatase, lysosomal (S6TASE7ly)
   H2O + chondroitin sulfate D (GlcNAc6S-GlcA2S), degradation product 4 ⇌ H+ + sulfate + chondroitin sulfate D (GlcNAc6S-GlcA2S), degradation product 5  (lysosome)
   Genes: 100772055 and 100767446 and 100753973

31. beta-N-acetylhexosaminidase, lysosomal (NACHEX7ly)
   H2O + chondroitin sulfate D (GlcNAc6S-GlcA2S), degradation product 5 → N-acetyl-D-galactosamine + chondroitin sulfate D (GlcNAc6S-GlcA2S), degradation product 6  (lysosome)
   Genes: 100750552 or 100756663 or 100756951 or 100766960

32. glucuronate-2-sulfatase, lysosomal (S2TASE5ly)
   H2O + chondroitin sulfate D (GlcNAc6S-GlcA2S), degradation product 6 → H+ + sulfate + chondroitin sulfate C (GalNAc6S-GlcA), degradation product 5  (lysosome)

33. chondroitin sulfate B proteoglycan protease, lysosome (endosome) (CSBPASEly)
   H2O + chondroitin sulfate B / dermatan sulfate (IdoA2S-GalNAc4S) proteoglycan → protein-linked serine residue (glycosaminoglycan attachment site) + chondroitin sulfate B / dermatan sulfate (IdoA2S-GalNAc4S), free chain  (lysosome)

34. chondroitin sulfate C proteoglycan protease, lysosome (endosome) (CSCPASEly)
   H2O + chondroitin sulfate C (GalNAc6S-GlcA) proteoglycan → protein-linked serine residue (glycosaminoglycan attachment site) + chondroitin sulfate C (GalNAc6S-GlcA), free chain  (lysosome)

35. chondroitin sulfate D proteoglycan protease, lysosome (endosome) (CSDPASEly)
   H2O + chondroitin sulfate D (GlcNAc6S-GlcA2S) proteoglycan → protein-linked serine residue (glycosaminoglycan attachment site) + chondroitin sulfate D (GlcNAc6S-GlcA2S), free chain  (lysosome)

36. chondroitin sulfate E proteoglycan protease, lysosome (endosome) (CSEPASEly)
   H2O + chondroitin sulfate E (GalNAc4,6diS-GlcA) proteoglycan → protein-linked serine residue (glycosaminoglycan attachment site) + chondroitin sulfate E (GalNAc4,6diS-GlcA), free chain  (lysosome)